Exchange/demand reaction in Enterococcus faecium UAA407
Subsystem of AGORA2 Enterococcus faecium UAA407, a genome-scale metabolic model of Enterococcus faecium UAA407, version 2.01. It holds 163 reactions and 115 genes.

1. Demand for ATP, Cytosolic
   ATP + Water => ADP + proton + hydrogenphosphate  (cytosol)

2. DNA replication
   => DNA replication  (cytosol)
   Genes: UIS_RS03865 and UIS_RS16655 and UIS_RS14080 and UIS_RS16610 and UIS_RS16080 and UIS_RS16850 and UIS_RS16780 and (UIS_RS07475 or UIS_RS03895) and UIS_RS14340 and (UIS_RS14075 or UIS_RS08455) and UIS_RS03880 and UIS_RS12265 and UIS_RS12240 and UIS_RS16845 and unknown gene and UIS_RS16885 and UIS_RS16605 and UIS_RS06645 and UIS_RS03885 and UIS_RS03870 and (UIS_RS13140 or UIS_RS17750 or UIS_RS13765) and UIS_RS04375 and unknown gene

3. Protein biosynthesis
   => Protein biosynthesis  (cytosol)
   Genes: UIS_RS03890 and UIS_RS04190 and UIS_RS04095 and UIS_RS04240 and UIS_RS15915 and UIS_RS06530 and UIS_RS05825 and UIS_RS14085 and UIS_RS15910 and UIS_RS10555 and UIS_RS04175 and UIS_RS06085 and (UIS_RS06135 or UIS_RS13475) and UIS_RS04170 and UIS_RS14090 and UIS_RS04155 and UIS_RS03900 and UIS_RS06635 and UIS_RS07190 and UIS_RS04200 and UIS_RS14095 and UIS_RS06805 and UIS_RS15650 and UIS_RS05015 and UIS_RS04500 and UIS_RS13105 and UIS_RS04165 and UIS_RS06305 and UIS_RS12405 and UIS_RS15905 and UIS_RS13600 and UIS_RS13165 and UIS_RS06505 and UIS_RS12180 and UIS_RS04150 and UIS_RS04135 and UIS_RS06815 and UIS_RS04125 and UIS_RS08180 and UIS_RS04160 and UIS_RS04255 and UIS_RS04315 and UIS_RS03860 and UIS_RS06095 and UIS_RS04245 and UIS_RS07185 and UIS_RS05020 and UIS_RS03790 and UIS_RS04195 and (UIS_RS04185 or UIS_RS04755) and UIS_RS04215 and UIS_RS04235 and UIS_RS13285 and UIS_RS04130 and UIS_RS13260 and UIS_RS04635 and UIS_RS10390 and UIS_RS04205 and UIS_RS04100 and UIS_RS12580 and UIS_RS10440 and UIS_RS04210 and UIS_RS04120 and UIS_RS06090 and UIS_RS16075 and UIS_RS12395 and UIS_RS04180 and UIS_RS07705 and unknown gene and UIS_RS04145 and UIS_RS06310 and UIS_RS04115 and UIS_RS13725 and UIS_RS03910 and UIS_RS10435 and UIS_RS12050 and UIS_RS04140

4. RNA transcription
   => RNA transcription  (cytosol)
   Genes: UIS_RS10705 and UIS_RS13280 and UIS_RS03855 and unknown genes and UIS_RS13775 and UIS_RS04370 and UIS_RS10700 and (UIS_RS07275 or UIS_RS07550) and UIS_RS16750 and UIS_RS04250 and UIS_RS07270 and UIS_RS16880

Boundary reactions, cytosol, leaves the system: 2-(Hydroxymethyl)phenol; 4-Hydroxy-benzyl alcohol; 5-deoxyribose; Hydroquinone; Sodium; teichuronic acid (GlcA + GalNac, 45 repeating unit).

Boundary reactions, cytosol, both ways: 4,5-dihydroxy-2,3-pentanedione; Produced biomass; Peptidoglycan polymer (n-1 subunits).

Boundary reactions, extracellular space, both ways: 1,2-Diacyl-sn-glycerol (dioctadecanoyl, n-C18:0); 1,5-Diaminopentane; 2-Oxobutanoate; L-dopa; 4-Aminobutanoate; 4-Amino-5-hydroxymethyl-2-methylpyrimidine; 7-Aminoclonazepam; chenodeoxycholate; Acetate; Acetaldehyde; N-acetyl-D-glucosamine; (R)-Acetoin; Adenosine; Adenosylcobalamin; D-alanine; L-alanine; L-alanyl-L-aspartate; L-alanyl-L-glutamine; L-alanyl-L-glutamate; L-alanylglycine; L-alanyl-L-histidine; L-alanyl-L-leucine; L-alanyl-L-threonine; 7-Amino Nitrozepam; L-arabinose; Arabinotriose; Arbutin; L-arginine; Arsenobetaine; Biotin; calcium(2+); Cadmium; cellobiose; L-cysteinylglycine; Chloramphenicol; Choline; Cholate; Choline sulfate; Chloride; Carbon dioxide; Co2+; L-Carnitine; crotonobetaine; Cu2+; Clonazepam; Gemcitabine; 2,2-Difluorodeoxyuridine; glycochenodeoxycholate; 1,4-Dihydroxy-2-naphthoate; Dopamine; 2-deoxy-D-ribose; Ethanol; Fe2+; Fe3+; Ferrichrome; Folate; Formate; D-Fructose; D-Galactose; galactitol; D-Glucosamine; gamma-butyrobetaine; glycocholate; D-glucose; L-glutamine; L-glutamate; Glycine; Glycyl-L-asparagine; Glycyl-L-aspartate; glycine betaine; Glycerol; Gly-Cys; Glycyl-L-glutamine; Glycyl-L-glutamate; Glycylleucine; Glycyl-L-methionine; Glycylphenylalanine; Glycylproline; Glycyl-L-tyrosine; proton; Water; Hg2+; L-histidine; Hypoxanthine; L-isoleucine; potassium; Kestose (2 fru, 1 glc inulin-type fructo-oligosaccharide); Kestopentaose (4 fru, 1 glc inulin-type fructo-oligosaccharide); Kestotetraose (3 fru, 1 glc inulin-type fructo-oligosaccharide); D-lactate; L-lactate; Lactulose; Lactose; L-leucine; L-lysine; Maltose; Maltohexaose; maltotriose; D-Mannose; mannotriose (beta-1,4); D-Methionine; L-methionine; L-methionyl-L-alanine; L-methionine-R-sulfoxide; L-Methionine Sulfoxide; magnesium; Mn2+; D-Mannitol; Menaquinone 7; Menaquinone 8; Sodium; Nicotinate; Nitrosochloramphenicol; Ammonium; Nitrite; Nitrazepam, Benzalin, Neozepam; O2; Ornithine; Lead; Protoheme; hydrogenphosphate; (R)-Pantothenate; L-proline; Putrescine; Ubiquinone-8; D-ribose; Riboflavin; Salicin; D-glucitol; D-serine; L-serine; Siroheme; sulfate; Spermidine; Succinate; Sucrose; Taurine; taurocholate; taurochenodeoxycholate; Thiamin; L-threonine; Trehalose; L-tryptophan; Tyramine; L-tyrosine; uracil; L-valine; Xanthine; aldehydo-D-xylose; Zinc.